Glycine and Serine Metabolism in Lactobacillus hilgardii DSM 20176 ATCC 8290
Subsystem of EMBL GEMs Lactobacillus hilgardii DSM 20176 ATCC 8290, a genome-scale metabolic model of Lactobacillus hilgardii DSM 20176 ATCC 8290. It holds 9 reactions and 10 genes.
The model file names no subsystems; reactions are grouped by the subsystem or pathway that their identifiers have in BiGG, VMH, KEGG or MetaCyc, so a group may be only a fragment of its pathway.

- NADP+ + D-Serine <=> 2-Aminomalonate semialdehyde + H+ + NADPH in the cytosol. D-serine dehydrogenase, encoded by WP_004561544.1.
- NADP+ + L-Serine <=> 2-Aminomalonate semialdehyde + H+ + NADPH in the cytosol. L-serine dehydrogenase (EC 1.1.1.276), encoded by WP_004561544.1 or WP_081447187.1.
- ATP + (R)-Glycerate => D-Glycerate 2-phosphate + ADP + H+ in the cytosol. Glycerate kinase (EC 2.7.1.31), encoded by WP_003635825.1.
- 3-Phospho-D-glycerate + NAD+ => 3-Phosphohydroxypyruvate + H+ + NADH in the cytosol. Phosphoglycerate dehydrogenase (EC 1.1.1.95), encoded by WP_003557015.1 or WP_003636054.1 or WP_004561565.1.
- 3-Phosphohydroxypyruvate + L-Glutamate => 2-Oxoglutarate + O-Phospho-L-serine in the cytosol. Phosphoserine transaminase (EC 2.6.1.52), encoded by WP_003634234.1.
- H2O + O-Phospho-L-serine => Phosphate + L-Serine in the cytosol. Phosphoserine phosphatase (L-serine) (EC 3.1.3.3), encoded by GQR93_RS06170.
- L-Serine + 5,6,7,8-Tetrahydrofolate <=> Glycine + H2O + 5,10-Methylenetetrahydrofolate in the cytosol. Glycine hydroxymethyltransferase, reversible (EC 2.1.2.1), encoded by WP_003559907.1.
- Acetyl-CoA + Glycine <=> L-2-Amino-3-oxobutanoate + CoA in the cytosol. Glycine C-acetyltransferase (EC 2.3.1.37), no gene assigned.
- D-Serine => Ammonium + Pyruvate in the cytosol. D-serine deaminase (EC 4.3.1.18), encoded by WP_003633732.1.

Genes: WP_004561544.1, WP_003559907.1, WP_003635825.1, WP_081447187.1, WP_003557015.1, WP_003636054.1, WP_004561565.1, WP_003634234.1, GQR93_RS06170, WP_003633732.1